One subsystem of SRR9274711.asm1 (Gibbons-Lab/2021_microbiome_course_data), a genome-scale metabolic model of an organism or community that the file does not name: 41 reactions and 24 genes.
The model file names no subsystems; reactions are grouped by the subsystem or pathway that their identifiers have in BiGG, VMH, KEGG or MetaCyc, so a group may be only a fragment of its pathway.

- (S)-2-Acetolactate -> 2-Oxo-3-hydroxyisovalerate in the cytosol. 2-Acetolactate methylmutase, encoded by k141_10_57.
- (R)-2,3-Dihydroxy-3-methylbutanoate + Nicotinamide adenine dinucleotide phosphate <-> 2-Oxo-3-hydroxyisovalerate + H+ + Nicotinamide adenine dinucleotide phosphate - reduced in the cytosol. (R)-2,3-Dihydroxy-3-methylbutanoate:NADP+ oxidoreductase, encoded by k141_10_57.
- 2 methylbutyraldehyde + H2O + Nicotinamide adenine dinucleotide <-> 2 methyl butanoic acid + 2 H+ + Nicotinamide adenine dinucleotide - reduced in the cytosol. 2 methylbutanal dehydrogenase acid forming, no gene assigned.
- (S)-2-Acetolactate + Thiamine diphosphate <-> Hydroxy ethyl Thiamin diphosphate + Pyruvate in the cytosol. Acetolactate synthase (EC 2.2.1.6), encoded by k141_25_50.
- O-Acetyl-L-serine + Reduced thioredoxin + Thiosulfate -> Acetate + L-Cysteine + Sulfite + Oxidized thioredoxin + H+ in the cytosol. O3-Acetyl-L-serine acetate-lyase (adding hydrogen sulfide), encoded by k141_17_180.
- 2-Oxoglutarate + L-Cysteine -> L-Glutamate + Mercaptopyruvate in the cytosol. Aspartate transaminase, encoded by k141_49_5.
- Ala L glu L + H2O <-> L-Alanine + L-Glutamate in the cytosol. Aminopeptidase, encoded by k141_60_99.
- L-Alanine + H2O + Nicotinamide adenine dinucleotide -> H+ + Nicotinamide adenine dinucleotide - reduced + Ammonium + Pyruvate in the cytosol. L-alanine dehydrogenase (EC 1.4.1.1), encoded by k141_40_78.
- Ala L asp L + H2O <-> L-Alanine + L-Aspartate in the cytosol. Aminopeptidase, encoded by k141_60_99.
- H2O + H+ + Met L ala L C8H16N2O3S <-> L-Alanine + L-Methionine in the cytosol. Aminopeptidase, encoded by k141_60_99.
- Gly asp L + H2O <-> L-Aspartate + Glycine in the cytosol. Aminopeptidase, encoded by k141_60_99.
- L-Aspartate + ATP + L-Citrulline -> AMP + N(omega)-(L-Arginino)succinate + Diphosphate + H+ in the cytosol. Argininosuccinate synthase, reversible, encoded by k141_17_81.
- Gly asn L + H2O <-> L-Asparagine + Glycine in the cytosol. Aminopeptidase, encoded by k141_60_99.
- Gly glu L + H2O <-> L-Glutamate + Glycine in the cytosol. Aminopeptidase, encoded by k141_60_99.
- N2-Acetyl-L-ornithine + L-Glutamate <-> N-Acetyl-L-glutamate + Ornithine in the cytosol. Ornithine transacetylase (EC 2.3.1.35), encoded by k141_17_86.
- Carbamoyl phosphate + Ornithine <-> L-Citrulline + H+ + Phosphate in the cytosol. Ornithine carbamoyltransferase, encoded by k141_17_83.
- Gly pro L C7H12N2O3 + H2O -> Glycine + H+ + L-Proline in the cytosol. Aminopeptidase, encoded by k141_60_99.
- H2O + Proline-histidine-glutamine tripeptide -> L-Glutamate + L-Histidine + L-Proline in the cytosol. Aminopeptidase, encoded by k141_60_99.
- H2O + Serine-glutamine-glycine tripeptide -> L-Glutamate + Glycine + L-Serine in the cytosol. Aminopeptidase, encoded by k141_60_99.
- 2 ATP + L-Glutamine + H2O + Bicarbonate -> 2 ADP + Carbamoyl phosphate + L-Glutamate + 2 H+ + Phosphate in the cytosol. Carbamoyl-phosphate synthase (glutamine-hydrolysing), encoded by k141_8_59 and k141_8_60.
- 5-O-(1-Carboxyvinyl)-3-phosphoshikimate -> Chorismate + Phosphate in the cytosol. Chorismate synthase, encoded by k141_40_57.
- O-Acetyl-L-serine + L-Homocysteine -> Acetate + L-Cystathionine + H+ in the cytosol. Cystathionine gamma-lyase, encoded by k141_17_179.
- 2-Dehydro-3-deoxy-D-arabino-heptonate 7-phosphate -> 3-Dehydroquinate + Phosphate in the cytosol. 3-dehydroquinate synthase, encoded by k141_40_58.
- ATP + L-Homoserine -> ADP + O-Phospho-L-homoserine + H+ in the cytosol. Homoserine kinase, encoded by k141_49_18.
- 3-Carboxy-2-hydroxy-4-methylpentanoate + Nicotinamide adenine dinucleotide -> (2S)-2-isopropyl-3-oxosuccinate + H+ + Nicotinamide adenine dinucleotide - reduced in the cytosol. 3-isopropylmalate dehydrogenase, encoded by k141_29_49.
- (2S)-2-isopropyl-3-oxosuccinate + H+ -> 4-Methyl-2-oxopentanoate + CO2 in the cytosol. (2S)-2-isopropyl-3-oxosuccinate decarboxylation (spontaneous), no gene assigned.
- L-Histidinol + Nicotinamide adenine dinucleotide -> H+ + L-Histidinal + Nicotinamide adenine dinucleotide - reduced in the cytosol. L-Histidinol NAD oxidoreductase, encoded by k141_60_157.
- H2O + L-Histidinal + Nicotinamide adenine dinucleotide -> 2 H+ + L-Histidine + Nicotinamide adenine dinucleotide - reduced in the cytosol. L-Histidinal NAD oxidoreductase, encoded by k141_60_157.
- S-Adenosyl-L-homocysteine + H+ + 5 Methyltetrahydropteroyltri L glutamate C25H36N8O12 <-> S-Adenosyl-L-methionine + Tetrahydropteroyltri L glutamate C24H34N8O12 in the cytosol. 5-methyltetrahydropteroyltriglutamate methyltransferase, encoded by k141_59_13.
- Glyceraldehyde 3-phosphate + L-Glutamine + Alpha-D-Ribose 5-phosphate -> L-Glutamate + 3 H2O + H+ + Phosphate + Pyridoxal 5'-phosphate in the cytosol. Pyridoxal-5-phosphate synthase, encoded by k141_17_166 and k141_17_167.
- Glyceraldehyde 3-phosphate + L-Glutamine + D-Ribulose 5-phosphate -> L-Glutamate + 3 H2O + H+ + Phosphate + Pyridoxal 5'-phosphate in the cytosol. Pyridoxal-5-phosphate synthase, encoded by k141_17_167.
- H2O + 1-(5-Phosphoribosyl)-ATP -> Diphosphate + 1-(5-Phosphoribosyl)-AMP + H+ in the cytosol. Phosphoribosyl-ATP pyrophosphatase, encoded by k141_59_148.
- 2-Methylbutanoyl-CoA + Phosphate -> 2 methylbutanoyl p + Coenzyme A in the cytosol. 2 oxobutanoyl coa phosphotransacetylation, encoded by k141_42_13.
- 2 methylbutanoyl p + ADP -> 2 methyl butanoic acid + ATP in the cytosol. 2 methylbutanoyl p acyl kinase, encoded by k141_42_14.
- Isovaleryl-CoA + Phosphate -> Coenzyme A + Isovaleryl phosphate in the cytosol. Isovaleryl coa phosphotransacetylation, encoded by k141_42_13.
- ADP + Isovaleryl phosphate -> 3 methylbutanoic acid + ATP in the cytosol. Isovaleryl p acyl kinase, encoded by k141_42_14.
- Isobutyryl-CoA + Phosphate -> Coenzyme A + Isobutyryl phosphate in the cytosol. Isobutyryl phosphotransacetylase, encoded by k141_42_13.
- ADP + Isobutyryl phosphate -> 2 methylpropanoic acid + ATP in the cytosol. Isobutyryl p acyl kinase, encoded by k141_42_14.
- 2 methylpropanoic acid [cytosol] + H+ [cytosol] <-> 2 methylpropanoic acid [extracellular space] + H+ [extracellular space]. 2 methylpropanoic acid transport H symport, no gene assigned.
- H2O + L-Threonine O-3-phosphate <-> Phosphate + L-Threonine in the cytosol. Phospho-threonine phosphatase, encoded by k141_14_32.
- O2 + Phenylpyruvate -> Benzaldehyde + H+ + Oxalate in the cytosol. Phenylpyruvate oxidation chemical, no gene assigned.

Genes: k141_10_57, k141_42_14, k141_25_50, k141_17_180, k141_40_78, k141_60_99, k141_17_81, k141_49_5, k141_8_59, k141_8_60, k141_40_57, k141_17_179, k141_40_58, k141_49_18, k141_29_49, k141_60_157, k141_59_13, k141_17_83, k141_17_86, k141_17_166, k141_17_167, k141_59_148, k141_42_13, k141_14_32

Subsystem: Amino Acid Metabolism